blankName (saracardoso/Metabolic_Models): Cysteine and methionine metabolism
Organism: Homo sapiens
40 reactions and 39 genes.

- H2O + SAH => adenosine + homocysteine in the cytosol. MAR03877 (EC 3.3.1.1), encoded by AHCY or AHCYL2 or AHCYL1. PMID 8093102. KEGG R00192; MetaNetX MNXR95492.
- homocysteine + serine => H2O + L-cystathionine in the cytosol. MAR03879 (EC 4.2.1.22), encoded by CBS. PMID 681363. Rhea 10113, 10112; KEGG R01290; MetaNetX MNXR97019. Closed in the default model.
- H2O + L-cystathionine => 2-oxobutyrate + cysteine + H+ + NH3 in the cytosol. MAR03881 (EC 4.4.1.1), encoded by CTH. PMID 10212249, 629532. Rhea 14006, 14005; KEGG R01001; MetaNetX MNXR97012.
- AKG + cysteine <=> glutamate + mercaptopyruvate in the cytosol. MAR03912 (EC 2.6.1.1, 2.6.1.3), encoded by GOT1 or GOT2. PMID 7426616, 7719646. KEGG R00895; MetaNetX MNXR96990.
- 4-methylthio-2-oxobutanoic acid + glutamate => AKG + methionine in the cytosol. MAR05391 (EC 2.6.1.5), encoded by TAT. KEGG R07396; MetaNetX MNXR95923. Closed in the default model.
- 3-sulfopyruvate + glutamate <=> AKG + L-cysteate in the cytosol. MAR08066 (EC 2.6.1.1, 2.6.1.3), encoded by GOT1 or GOT2. KEGG R02433; MetaNetX MNXR95161.
- ATP + H2O + methionine => Pi + PPi + SAM in the cytosol. MAR03875 (EC 2.5.1.6), encoded by MAT2B or MAT1A or MAT2A. PMID 7213623. KEGG R00177; MetaNetX MNXR101407.
- H2O + N-acetylmethionine <=> acetate + methionine in the cytosol. MAR03919 (EC 3.5.1.14), encoded by ABHD14A-ACY1 or ACY1. PMID 9518469. MetaNetX MNXR103709.
- H2O + methionine + O2 => 4-methylthio-2-oxobutanoic acid + H+ + H2O2 + NH3 in the cytosol. MAR05390 (EC 1.4.3.2), encoded by IL4I1. KEGG R00648; MetaNetX MNXR101478.
- methionine + pyruvate => alanine + 4-Methyl-Thio-Oxo-Butyrate in the cytosol. Methionine Transaminase (EC 3.1.1.3), no gene assigned. PMID 1770796, 3689352, 7848263, 619045. Closed in the default model.
- H+ + 4-Methyl-Thio-Oxo-Butyrate => CO2 + 3-Methyl-Thio-Propionate in the cytosol. Methionine Decarboxylase (EC 3.1.1.3), no gene assigned. PMID 100496, 619045. Closed in the default model.
- H+ + mercaptopyruvate + sulfite => H2S2O3 + pyruvate in the cytosol. MAR03928 (EC 2.8.1.2), encoded by MPST or TST. PMID 1953758, 851908. KEGG R03105; MetaNetX MNXR105354, MNXR107950.
- cysteine + H2O <=> H+ + H2S + NH4+ + pyruvate in the cytosol. L-Cysteine L-Homocysteine-Lyase (Deaminating) (EC 4.4.1.1), encoded by CTH. PMID 10212249, 629532. MetaNetX MNXR105313.
- H+ + H2S + serine => cysteine + H2O in the cytosol. MAR04323 (EC 4.2.1.22), encoded by CBS. PMID 681363. KEGG R00891; MetaNetX MNXR105314, MNXR96986. Closed in the default model.
- cysteine + H2O => 2 H+ + H2S + NH3 + pyruvate in the cytosol. MAR04302 (EC 4.4.1.1, 4.4.1.8), encoded by CTH. PMID 10212249, 629532. KEGG R00782; MetaNetX MNXR105313, MNXR96994.
- cystine + 2 GSH <=> 2 cysteine + GSSG in the cytosol. MAR08682, no gene assigned. MetaNetX MNXR97000.
- 3-mercaptolactate + cysteine + NAD+ => 3-mercaptolactate-cysteine-disulfide + H+ + NADH in the cytosol. MAR08685, no gene assigned. MetaNetX MNXR101418.
- cysteine + H+ + sulfite => S-Sulfo-L-Cysteine in the cytosol. Formation of Sulfocysteine, no gene assigned. PMID 2621485. MetaNetX MNXR104355. Closed in the default model.
- 2 GSH + L-Homocystine <=> GSSG + 2 homocysteine in the cytosol. Formation of Homocystine, no gene assigned. PMID 6808450, 24302617.
- 5-methyl-THF + homocysteine => H+ + methionine + THF in the cytosol. MAR03917 (EC 2.1.1.13), encoded by MTR. PMID 7961628, 9013615. KEGG R00946; MetaNetX MNXR101481.
- H2O + homocysteine-thiolactone <=> H+ + homocysteine in the cytosol. MAR03920 (EC 3.1.1.2), encoded by PON1 or PON3 or PON2. PMID 12234471, 11226414. MetaNetX MNXR103581.
- mercaptopyruvate + sulfite => pyruvate + thiosulfate in the cytosol. MAR06515 (EC 2.8.1.2), encoded by MPST or TST. KEGG R03105; MetaNetX MNXR107950.
- hydrogen-cyanide + mercaptopyruvate => H+ + pyruvate + thiocyanate in the cytosol. MAR06518 (EC 2.8.1.2), encoded by MPST or TST. KEGG R03106; MetaNetX MNXR101422.
- 3-mercaptolactate + NAD+ <=> H+ + mercaptopyruvate + NADH in the cytosol. MAR06519 (EC 1.1.1.27), encoded by LDHB or UEVLD or LDHC or LDHAL6A or LDHAL6B. KEGG R03104; MetaNetX MNXR107949.
- cystine + H+ + NADPH => 2 cysteine + NADP+ in the cytosol. MAR03995 (EC 1.8.1.9), encoded by ATG9B or TXNRD2 or TXNRD3 or TXNRD1. PMID 18042542. KEGG R00116; MetaNetX MNXR105303. Closed in the default model.
- cystine + H+ + NADH => 2 cysteine + NAD+ in the cytosol. MAR03996 (EC 1.8.1.6), no gene assigned. KEGG R00892; MetaNetX MNXR106737. Closed in the default model.
- PAPS + thioredoxin => 2 H+ + oxidized thioredoxin + PAP + sulfite in the cytosol. MAR05381, encoded by SULT1A3. KEGG R02021; MetaNetX MNXR102376.
- methylthioribose-1p => S-methyl-5-thio-D-ribulose-1-phosphate in the cytosol. MAR05385 (EC 5.3.1.23), encoded by MRI1. Rhea 19990, 19989; KEGG R04420; MetaNetX MNXR101759.
- S-methyl-5-thio-D-ribulose-1-phosphate => 2,3-diketo-5-methylthiopentyl-1-phosphate + H2O in the cytosol. MAR05386 (EC 4.2.1.109), encoded by APIP. KEGG R07392; MetaNetX MNXR101445.
- 2,3-diketo-5-methylthiopentyl-1-phosphate + H2O => 1,2-dihydroxy-5-(methylthio)pent-1-en-3-one + Pi in the cytosol. Acireductone Synthase (EC 3.1.3.77), encoded by ENOPH1. PMID 21749716. KEGG R07395; MetaNetX MNXR126089.
- 1,2-dihydroxy-5-(methylthio)pent-1-en-3-one + O2 => 4-methylthio-2-oxobutanoic acid + formate + 2 H+ in the cytosol. Acireductone Dixoygenase 1 (EC 1.13.11.54), encoded by ADI1. PMID 21749716. Rhea 24505, 24504; KEGG R07364; MetaNetX MNXR95227.
- CoA + H+ + N-acetylmethionine <=> acetyl-CoA + methionine in the mitochondria. MAR05418 (EC 2.3.1.1), encoded by NAGS. PMID 12594532, 12459178. MetaNetX MNXR103591.
- CoA + H+ + N-acetyl-L-cysteine <=> acetyl-CoA + cysteine in the mitochondria. MAR05419 (EC 2.3.1.1), encoded by NAGS. PMID 8898873, 7126172. MetaNetX MNXR103637.
- hydrogen-cyanide + thiosulfate <=> H+ + sulfite + thiocyanate in the mitochondria. MAR06520 (EC 2.8.1.1), encoded by MPST or TST. PMID 1953758, 9070219. KEGG R01931; MetaNetX MNXR96956.
- H2O + O2 + sulfite => H2O2 + sulfate in the mitochondria. MAR04189 (EC 1.8.3.1), encoded by SUOX. PMID 12763039, 16475804, 17459792. Rhea 24601, 24600; KEGG R00533; MetaNetX MNXR104649. Closed in the default model.
- dehydroalanine + NADPH + PAPS => L-cysteate + NADP+ + PAP in the cytosol. MAR08062, encoded by SULT1A3. MetaNetX MNXR94779.
- (S)-3-sulfolactate + NAD+ <=> 3-sulfopyruvate + H+ + NADH in the cytosol. MAR08068 (EC 1.1.1.37), encoded by MDH1 or MDH1B. Rhea 28197, 28194; KEGG R05693; MetaNetX MNXR104442.
- (S)-3-sulfolactate + NAD+ <=> 3-sulfopyruvate + H+ + NADH in the mitochondria. MAR08069 (EC 1.1.1.37), encoded by MDH2. Rhea 28197, 28194; KEGG R05693; MetaNetX MNXR104442.
- 3-sulfopyruvate + glutamate <=> AKG + L-cysteate in the mitochondria. MAR08067 (EC 2.6.1.1, 2.6.1.3), encoded by GOT2. KEGG R02433; MetaNetX MNXR95161.
- O2 + 2 hypotaurine => 2 taurine in the extracellular. Hypotaurine Oxidase, Extracellular, no gene assigned. MetaNetX MNXR100764. Closed in the default model.